Pathway: Styrene degradation - Stenotrophomonas sp. 169
KEGG pathway steq00643
Organism: Stenotrophomonas sp. 169 (Prokaryotes > Bacteria > other Gammaproteobacteria > Stenotrophomonas)
Derived from the reference map by orthology, which does not show that the pathway is active here.
Only part of this genome's gene assignments is listed here.
Class: Metabolism > Xenobiotics biodegradation and metabolism

Reactions:
- Homogentisate => 4-Maleylacetoacetate. Homogentisate + Oxygen <=> 4-Maleylacetoacetate (R02519, EC 1.13.11.5). Catalysed by homogentisate 1,2-dioxygenase: ICJ04_16660.
- 4-Maleylacetoacetate <=> 4-Fumarylacetoacetate (R03181, EC 5.2.1.2). Catalysed by maleylacetoacetate isomerase: maiA (ICJ04_02410).
- 4-Fumarylacetoacetate => Fumarate + Acetoacetate. Acetoacetate + Fumarate <=> 4-Fumarylacetoacetate + H2O (R01364, EC 3.7.1.2). Catalysed by fumarylacetoacetate (FAA) hydrolase: ICJ04_02405.
- Acrylamide => Acrylic acid. Acrylic acid + Ammonia <=> Acrylamide + H2O (R05551, EC 3.5.1.4). Catalysed by amidase: ICJ04_04415, ICJ04_14700.
- 2-Phenylacetamide => Phenylacetic acid. 2-Phenylacetamide + H2O <=> Phenylacetic acid + Ammonia (R02540, EC 3.5.1.4). Catalysed by amidase: ICJ04_04415, ICJ04_14700.
